Cardiolipin Biosynthesis CL(12:0/12:0/12:0/i-16:0) (SMP0263340)

Organism: Mus musculus
Category: Metabolite Pathway / Metabolic

Summary
Cardiolipin (CL) is an important component of the inner mitochondrial membrane where it constitutes about 20% of the total lipid composition. It is essential for the optimal function of numerous enzymes that are involved in mitochondrial energy metabolism (Wikipedia). Cardiolipin biosynthesis occurs mainly in the mitochondria, but there also exists an alternative synthesis route for CDP-diacylglycerol that takes place in the endoplasmic reticulum. This second route may supplement this pathway. All membrane-localized enzymes are coloured dark green in the image. First, dihydroxyacetone phosphate (or glycerone phosphate) from glycolysis is used by the cytosolic enzyme glycerol-3-phosphate dehydrogenase [NAD(+)] to synthesize sn-glycerol 3-phosphate. Second, the mitochondrial outer membrane enzyme glycerol-3-phosphate acyltransferase esterifies an acyl-group to the sn-1 position of sn-glycerol 3-phosphate to form 1-acyl-sn-glycerol 3-phosphate (lysophosphatidic acid or LPA). Third, the enzyme 1-acyl-sn-glycerol-3-phosphate acyltransferase converts LPA into phosphatidic acid (PA or 1,2-diacyl-sn-glycerol 3-phosphate) by esterifying an acyl-group to the sn-2 position of the glycerol backbone. PA is then transferred to the inner mitochondrial membrane to continue cardiolipin synthesis. Fourth, magnesium-dependent phosphatidate cytidylyltransferase catalyzes the conversion of PA into CDP-diacylglycerol. Fifth, CDP-diacylglycerol--glycerol-3-phosphate 3-phosphatidyltransferase synthesizes phosphatidylglycerophosphate (PGP). Sixth, phosphatidylglycerophosphatase and protein-tyrosine phosphatase dephosphorylates PGP to form phosphatidylglycerol (PG). Last, cardiolipin synthase catalyzes the synthesis of cardiolipin by transferring a phosphatidyl group from a second CDP-diacylglycerol to PG. It requires a divalent metal cation cofactor.

References
PMID 3027100, PMID 3755721, PMID 3015943, PMID 1721057, PMID 16682971, PMID 16141072